One subsystem of Sphingomonas sp. Leaf257 (dtriadis/ModelSEEDpy), a genome-scale metabolic model of Sphingomonas sp. Leaf257: 10 reactions and 12 genes.
The model file names no subsystems; reactions are grouped by the subsystem or pathway that their identifiers have in BiGG, VMH, KEGG or MetaCyc, so a group may be only a fragment of its pathway.

1. (S)-Lactate:ferricytochrome-c 2-oxidoreductase, EC 1.1.2.3
   2 Cytochrome c3+ + L-Lactate -> Pyruvate + 2 H+ + 2 Cytochrome c2+  (cytosol)
   Genes: ASF14_RS05345

2. ATP:pyruvate,phosphate phosphotransferase, EC 2.7.9.1
   ATP + Phosphate + Pyruvate -> PPi + AMP + Phosphoenolpyruvate + 2 H+  (cytosol)
   Genes: ASF14_RS09565

3. phosphate:oxaloacetate carboxy-lyase (adding phosphate;phosphoenolpyruvate-forming), EC 4.1.1.31
   Phosphate + Oxaloacetate + H+ <-> H2O + CO2 + Phosphoenolpyruvate  (cytosol)
   Genes: ASF14_RS13565

4. (R)-Lactaldehyde:NAD+ oxidoreductase, EC 1.1.1.21, 1.1.1.78, 1.1.1.79
   NAD + D-Lactaldehyde <-> NADH + H+ + 2-Oxopropanal  (cytosol)
   Genes: ASF14_RS01070 or ASF14_RS01070

5. (R)-S-Lactoylglutathione methylglyoxal-lyase (isomerizing), EC 4.4.1.5
   (R)-S-Lactoylglutathione <-> GSH + 2-Oxopropanal  (cytosol)
   Genes: ASF14_RS13035 or ASF14_RS15270

6. Acetyl phosphate phosphohydrolase, EC 3.6.1.7
   H2O + Acetylphosphate -> Phosphate + Acetate + H+  (cytosol)
   Genes: ASF14_RS18915

7. (R)-S-Lactoylglutathione hydrolase, EC 3.1.2.6
   H2O + (R)-S-Lactoylglutathione -> GSH + H+ + D-Lactate  (cytosol)
   Genes: ASF14_RS15265 or ASF14_RS18030

8. acetyl-CoA:glyoxylate C-acetyltransferase (thioester-hydrolysing, carboxymethyl-forming), EC 2.3.3.9, 4.1.3.2
   H2O + Acetyl-CoA + Glyoxalate -> CoA + H+ + L-Malate  (cytosol)
   Genes: ASF14_RS11665

9. (S)-Malate:(acceptor) oxidoreductase, EC 1.1.5.4
   FAD + H+ + L-Malate <-> Oxaloacetate + FADH2  (cytosol)
   Genes: ASF14_RS08355

10. (S)-Malate:NADP+ oxidoreductase(oxaloacetate-decarboxylating), EC 1.1.1.40
   NADP + L-Malate -> NADPH + CO2 + Pyruvate  (cytosol)
   Genes: ASF14_RS07165

Genes: ASF14_RS08355, ASF14_RS13565, ASF14_RS05345, ASF14_RS01070, ASF14_RS09565, ASF14_RS18915, ASF14_RS07165, ASF14_RS15265, ASF14_RS18030, ASF14_RS11665, ASF14_RS13035, ASF14_RS15270

Subsystem: Pyruvate metabolism